One subsystem of 1496.6008.PATRIC.KEGGprot.bhi (csbl/cdifficile_diet_interactions), a genome-scale metabolic model of an organism or community that the file does not name: 21 reactions and 31 genes.
The model file names no subsystems; reactions are grouped by the subsystem or pathway that their identifiers have in BiGG, VMH, KEGG or MetaCyc, so a group may be only a fragment of its pathway.
Identifiers like hsw:Hsw_PA0101 are KEGG genes, often of other species, which seem to stand in for this genome's matching genes.

1. ATP:L-homoserine O-phosphotransferase, EC 2.7.1.39
   L-Homoserine + ATP -> O-Phospho-L-homoserine + ADP + H+  (cytosol)
   Genes: hsw:Hsw_PA0101 or cdf:CD630_21190

2. O-Phospho-L-homoserine phospho-lyase (adding water), EC 4.2.3.1, 4.2.99.2
   H2O + O-Phospho-L-homoserine -> L-Threonine + Phosphate  (cytosol)
   Genes: cdf:CD630_21180 or bcg:BCG9842_B3356

3. Threonine Aldolase, EC 4.1.2.5
   L-Threonine <-> Glycine + Acetaldehyde  (cytosol)
   Genes: cdc:CD196_2431

4. 5,10-Methylenetetrahydrofolate:glycine hydroxymethyltransferase, EC 2.1.2.1
   L-Serine + Tetrahydrofolate <-> H2O + Glycine + 5-10-Methylenetetrahydrofolate  (cytosol)
   Genes: cdf:CD630_28340 or cdf:CD630_27260

5. Rxn0-5234.M.Chlamyexp.L-Allo-Threonine, EC 4.1.2.48, 4.1.2.49, 4.1.2.5
   L-Allothreonine <-> Glycine + Acetaldehyde  (cytosol)
   Genes: cdc:CD196_2431

6. Glycine Transaminase, EC 2.6.1.4, 2.6.1.44
   L-Glutamate + Glyoxalate <-> 2-Oxoglutarate + Glycine  (cytosol)
   Genes: pcl:Pcal_1612 or cex:CSE_12940

7. L-2,4-diaminobutyrate:2-oxoglutarate 4-aminotransferase, EC 2.6.1.-, 2.6.1.76
   L-Glutamate + L-Aspartate4-semialdehyde <-> L-2,4-Diaminobutyrate + 2-Oxoglutarate  (cytosol)
   Genes: pbh:AAW51_2718

8. Serine--Glyoxylate Aminotransferase, EC 2.6.1.45
   Glyoxalate + L-Serine <-> Hydroxypyruvate + Glycine  (cytosol)
   Genes: pcl:Pcal_1612 or cex:CSE_12940

9. Serine--Pyruvate Aminotransferase, EC 2.6.1.51
   Pyruvate + L-Serine <-> L-Alanine + Hydroxypyruvate  (cytosol)
   Genes: pcl:Pcal_1612 or cex:CSE_12940

10. S-Aminomethyldihydrolipoylprotein:(6S)-Tetrahydrofolate Aminomethyltransferase (Ammonia-Forming), EC 2.1.2.10
   S-Aminomethyldihydrolipoylprotein + Tetrahydrofolate <-> Dihydrolipolprotein + NH3 + 5-10-Methylenetetrahydrofolate  (cytosol)
   Genes: dsl:Dacsa_3563

11. L-Threonine:NAD+ oxidoreductase, EC 1.1.1.103
   NAD + L-Threonine <-> L-2-Amino-acetoacetate + NADH + H+  (cytosol)
   Genes: fek:C1H87_02770

12. Phosphoglycerate Dehydrogenase, EC 1.1.1.95
   NAD + 3-Phosphoglycerate <-> 3-Phosphonooxypyruvate + NADH + H+  (cytosol)
   Genes: cdf:CD630_09950 or lku:APS55_04210

13. Homoserine Dehydrogenase, EC 1.1.1.3
   NAD + L-Homoserine <-> NADH + H+ + L-Aspartate4-semialdehyde  (cytosol)
   Genes: cdf:CD630_15800 or cdc:CD196_1025 or cfu:CFU_2457

14. Aspartate-Semialdehyde Dehydrogenase, EC 1.2.1.11
   4-Phospho-L-aspartate + NADPH + H+ <-> L-Aspartate4-semialdehyde + NADP + Phosphate  (cytosol)
   Genes: kci:CKCE_0405 or cdf:CD630_32240

15. Homoserine Dehydrogenase, EC 1.1.1.3
   NADP + L-Homoserine <-> NADPH + H+ + L-Aspartate4-semialdehyde  (cytosol)
   Genes: cdf:CD630_15800 or cdc:CD196_1025 or cfu:CFU_2457

16. Creatine amidinohydrolase, EC 3.5.3.3
   Creatine + H2O -> Urea + Sarcosine  (cytosol)
   Genes: cfn:CFAL_02435 or apm:HIMB5_00002710 or mamo:A6B35_32655

17. Aspartate Kinase, EC 2.7.2.4
   ATP + L-Aspartate <-> ADP + 4-Phospho-L-aspartate  (cytosol)
   Genes: cdf:CD630_20540 or cdf:CD630_13220

18. L-O-Phosphoserine phosphohydrolase, EC 3.1.3.3
   phosphoserine + H2O -> Phosphate + L-Serine  (cytosol)
   Genes: fpl:Ferp_0598 or pdc:CDIF630_02014

19. L-Serine Ammonia-Lyase, EC 4.2.1.13, 4.3.1.17, 4.3.1.19
   L-Serine -> NH3 + Pyruvate  (cytosol)
   Genes: cdf:CD630_32220 or cdf:CD630_25140

20. R09800, EC 3.5.4.44
   Ectoine + H2O <-> (2S)-2-acetamido-4-aminobutanoate  (cytosol)
   Genes: bco:Bcell_3360 or keb:GXN75_13265

21. D-Serine Ammonia-Lyase, EC 4.3.1.18
   D-Serine -> NH3 + Pyruvate  (cytosol)
   Genes: ppr:PBPRA1270

Subsystem: Glycine, serine and threonine metabolism